One subsystem of 1496.2543.PATRIC.KEGGprot.bhi (csbl/cdifficile_diet_interactions), a genome-scale metabolic model of an organism or community that the file does not name: 7 reactions and 18 genes.
The model file names no subsystems; reactions are grouped by the subsystem or pathway that their identifiers have in BiGG, VMH, KEGG or MetaCyc, so a group may be only a fragment of its pathway.
The model names genes by KEGG entries, such as cdf:CD630_35890. These are probably homologs, not this organism's own genes.

1. ATP:carbamate phosphotransferase, EC 2.7.2.2
   Carbamate + ATP ⇌ ADP + Carbamoylphosphate  (cytosol)
   Genes: cdf:CD630_35890 or cdc:CD196_3382 or cdf:CD630_35880 or cdc:CD196_3383 or ctc:CTC_01706 or haxi:HAALTHF_04080n

2. ethylnitronate:oxygen 2-oxidoreductase (nitrite-forming), EC 1.13.12.16
   Ethylnitronate + O2 + H+ + FMNH2 ⇌ Acetaldehyde + Nitrite + H2O + FMN  (cytosol)
   Genes: pdc:CDIF630_02349 or amij:EQM06_11510

3. ammonium-hydroxide:NADP+ oxidoreductase, EC 1.7.1.4
   3 NADH + 4 H+ + Nitrite → NH4OH + H2O + 3 NAD  (cytosol)
   Genes: ctc:CTC_02521 or fva:FV113G1_06790 or cbj:H04402_01403 or cia:BEN51_09555

4. Ferredoxin--Nitrite Reductase, EC 1.7.7.1
   7 H+ + Nitrite + 6 Reducedferredoxin ⇌ 2 H2O + NH3 + 6 Oxidizedferredoxin  (cytosol)
   Genes: cdf:CD630_24310

5. reduced ferredoxin:dinitrogen oxidoreductase (ATP-hydrolysing), EC 1.18.6.1
   N2 + 16 H2O + 16 ATP + 8 Reducedferredoxin ⇌ H2 + 16 ADP + 16 Phosphate + 2 NH3 + 6 H+ + 8 Oxidizedferredoxin  (cytosol)
   Genes: mzi:HWN40_01995 or metf:CFE53_03355

6. Nitrile aminohydrolase, EC 3.5.5.1, 3.5.5.2, 3.5.5.5
   R-CN + 2 H2O ⇌ Carboxylic acid + NH3  (cytosol)
   Genes: lrs:PX52LOC_04805 or cdc:CD196_2686

7. Hydroxylamine Reductase (Nadh), EC 1.7.1.10, 1.7.99.1
   Hydroxylamine + NADH + 2 H+ → H2O + NAD + NH3  (cytosol)
   Genes: cdc:CD196_2031

Subsystem: Nitrogen metabolism